One subsystem of AGORA2 Acinetobacter baumannii Ab11111, a genome-scale metabolic model of Acinetobacter baumannii Ab11111, version 2.01: 7 reactions and 11 genes.

- L-3-Cyanoalanine + L-glutamate + H+ <=> gamma-Glutamyl-beta-cyanoalanine + H2O in the cytosol. (5-Glutamyl)-peptide:amino-acid 5-glutamyltransferase (EC 2.3.2.2), encoded by W9G_RS19205.
- L-3-Cyanoalanine + L-glutamate + 2 H+ => gamma-Glutamyl-3-aminopropiononitrile + CO2 + H2O in the cytosol. (5-Glutamyl)-peptide:amino-acid 5-glutamyltransferase (EC 2.3.2.2), encoded by W9G_RS19205.
- L-cysteinylglycine + H2O => L-cysteine + Glycine in the cytosol. Alanyl Aminopeptidase (Cys-Gly) (EC 3.4.11.1, 3.4.11.2, 3.4.11.23, 3.4.13.-, 3.4.13.18), encoded by (W9G_RS10700 or W9G_RS12905) or W9G_RS22430 or (W9G_RS10545 or W9G_RS11880) or W9G_RS10970.
- ATP + L-cysteine + L-glutamate => ADP + gamma-L-Glutamyl-L-cysteine + H+ + phosphate in the cytosol. Gamma-Glutamylcysteine Synthetase (EC 6.3.2.2), encoded by W9G_RS05210.
- ATP + gamma-L-Glutamyl-L-cysteine + Glycine => ADP + Reduced glutathione + H+ + phosphate in the cytosol. Glutathione Synthetase (EC 6.3.2.3), encoded by W9G_RS05355.
- 2 Reduced glutathione + Hydrogen peroxide => Oxidized glutathione + 2 H2O in the cytosol. Glutathione Peroxidase (EC 1.11.1.9), encoded by W9G_RS15600 or W9G_RS22800.
- L-cysteinylglycine + L-glutamate => Reduced glutathione + H2O in the cytosol. Gamma-glutamyltransferase (EC 2.3.2.2), encoded by W9G_RS19205.

Genes: W9G_RS19205, W9G_RS10700, W9G_RS12905, W9G_RS22430, W9G_RS10545, W9G_RS11880, W9G_RS10970, W9G_RS05210, W9G_RS15600, W9G_RS22800, W9G_RS05355

Subsystem: Glutathione metabolism